Tyrosine, Tryptophan, and Phenylalanine Metabolism in an organism or community that the file does not name
Subsystem of GCF_027687515.1 (pascalaldo/bigg_models_data), a genome-scale metabolic model of an organism or community that the file does not name. It holds 17 reactions and 23 genes.
The model file names no subsystems; reactions are grouped by the subsystem or pathway that their identifiers have in BiGG, VMH, KEGG or MetaCyc, so a group may be only a fragment of its pathway.

reaction | equation | compartment | EC | gene rule | PMID
ANS: Anthranilate synthase | Chorismate + L-Glutamine => Anthranilate + L-Glutamate + H+ + Pyruvate | cytosol | 4.1.3.27 | CLOINNGCF_027687515_06620 or (CLOINNGCF_027687515_06620 and CLOINNGCF_027687515_06625) | -
ANPRT: Anthranilate phosphoribosyltransferase | Anthranilate + 5-Phospho-alpha-D-ribose 1-diphosphate => Diphosphate + N-(5-Phospho-D-ribosyl)anthranilate | cytosol | 2.4.2.18 | CLOINNGCF_027687515_06615 or CLOINNGCF_027687515_06620 | -
PRAIi: Phosphoribosylanthranilate isomerase (irreversible) | N-(5-Phospho-D-ribosyl)anthranilate => 1-(2-Carboxyphenylamino)-1-deoxy-D-ribulose 5-phosphate | cytosol | 5.3.1.24 | CLOINNGCF_027687515_06605 | -
IGPS: Indole-3-glycerol-phosphate synthase | 1-(2-Carboxyphenylamino)-1-deoxy-D-ribulose 5-phosphate + H+ => C'-(3-Indolyl)-glycerol 3-phosphate + CO2 + H2O | cytosol | 4.1.1.48 | CLOINNGCF_027687515_06610 | -
TRPS1: Tryptophan synthase (indoleglycerol phosphate) | C'-(3-Indolyl)-glycerol 3-phosphate + L-Serine => Glyceraldehyde 3-phosphate + H2O + L-Tryptophan | cytosol | 4.2.1.20 | CLOINNGCF_027687515_06600 or (CLOINNGCF_027687515_06595 and CLOINNGCF_027687515_06600) | -
TRPS3: Tryptophan synthase (indoleglycerol phosphate) | C'-(3-Indolyl)-glycerol 3-phosphate => Glyceraldehyde 3-phosphate + Indole | cytosol | 4.1.2.8, 4.2.1.20 | CLOINNGCF_027687515_06595 or CLOINNGCF_027687515_06600 | -
TRPS2: Tryptophan synthase (indole) | Indole + L-Serine => H2O + L-Tryptophan | cytosol | 4.2.1.122, 4.2.1.20 | CLOINNGCF_027687515_06600 | -
PHETA1: Phenylalanine transaminase | 2-Oxoglutarate + L-Phenylalanine <=> L-Glutamate + Phenylpyruvate | cytosol | 2.6.1.1, 2.6.1.5, 2.6.1.57, 2.6.1.9 | CLOINNGCF_027687515_10775 or CLOINNGCF_027687515_15395 or CLOINNGCF_027687515_15405 or CLOINNGCF_027687515_17185 | -
TYRTA: Tyrosine transaminase | 2-Oxoglutarate + L-Tyrosine <=> 3-(4-Hydroxyphenyl)pyruvate + L-Glutamate | cytosol | 2.6.1.1, 2.6.1.5, 2.6.1.57, 2.6.1.9 | CLOINNGCF_027687515_10775 or CLOINNGCF_027687515_15395 or CLOINNGCF_027687515_15405 or CLOINNGCF_027687515_17185 | -
CHORM: Chorismate mutase | Chorismate => Prephenate | cytosol | 5.4.99.5 | CLOINNGCF_027687515_00095 or CLOINNGCF_027687515_16175 or CLOINNGCF_027687515_20215 | -
PPND: Prephenate dehydrogenase | NAD+ + Prephenate => 3-(4-Hydroxyphenyl)pyruvate + CO2 + NADH | cytosol | 1.3.1.12 | CLOINNGCF_027687515_00120 | -
PPNDH: Prephenate dehydratase | H+ + Prephenate => CO2 + H2O + Phenylpyruvate | cytosol | 4.2.1.51, 4.2.1.91 | CLOINNGCF_027687515_00095 | -
DDPA: 3-deoxy-D-arabino-heptulosonate 7-phosphate synthetase | D-Erythrose 4-phosphate + H2O + Phosphoenolpyruvate => 2-Dehydro-3-deoxy-D-arabino-heptonate 7-phosphate + Phosphate | cytosol | 2.5.1.54 | CLOINNGCF_027687515_20215 | -
DHQS: 3-dehydroquinate synthase | 2-Dehydro-3-deoxy-D-arabino-heptonate 7-phosphate => 3-Dehydroquinate + Phosphate | cytosol | 4.2.3.4 | CLOINNGCF_027687515_00100 | -
DHQTi: 3-dehydroquinate dehydratase, irreversible | 3-Dehydroquinate => 3-Dehydroshikimate + H2O | cytosol | 4.2.1.10 | CLOINNGCF_027687515_03705 or CLOINNGCF_027687515_12810 or CLOINNGCF_027687515_14955 or CLOINNGCF_027687515_20170 | -
SHK3Dr: Shikimate dehydrogenase | 3-Dehydroshikimate + H+ + NADPH <=> NADP+ + Shikimate | cytosol | 1.1.1.25, 1.1.1.282 | CLOINNGCF_027687515_20195 or CLOINNGCF_027687515_20210 | -
PSCVT: 3-phosphoshikimate 1-carboxyvinyltransferase | Phosphoenolpyruvate + Shikimate 5-phosphate <=> 5-O-(1-Carboxyvinyl)-3-phosphoshikimate + Phosphate | cytosol | 2.5.1.19 | CLOINNGCF_027687515_00115 | -